blankName (saracardoso/Metabolic_Models): Drug metabolism (part 3 of 4)
Organism: Homo sapiens
572 reactions and 55 genes.

reaction | equation | compartment | EC | gene rule | PMID
efflux of 4-OH-midazolam-glucuronide into hepatic vein | 4-OH-midazolam-glucuronide [cytosol] → 4-OH-midazolam-glucuronide [extracellular] | several | - | - | 18256203, 7199324 Closed in the default model.
glucuronidation of 4-OH-midazolam in enterocytes | UDP-glucuronate + 4-OH-midazolam → H+ + UDP + 4-OH-midazolam-glucuronide | endoplasmic reticulum | - | UGT2B4 or UGT2B7 or UGT1A4 | 8689807, 3196361, 8185679, 18256203, 17998299 Closed in the default model.
4HMDGLUCitr | 4-OH-midazolam-glucuronide [endoplasmic reticulum] → 4-OH-midazolam-glucuronide [cytosol] | several | - | - | - Closed in the default model.
oxidation of midazolam to 4-OH-midazolam in hepatocytes | H+ + NADPH + O2 + Midazolam → H2O + NADP+ + 4-OH-midazolam | endoplasmic reticulum | 1.14.13.-, 1.14.14.1 | CYP3A5 or CYP3A4 | 8689807, 3196361, 8185679, 18256203, 17635335 Closed in the default model.
4OHMDZitr | 4-OH-midazolam [endoplasmic reticulum] → 4-OH-midazolam [cytosol] | several | - | - | - Closed in the default model.
efflux of 4-OH-midazolam into hepatic vein | 4-OH-midazolam [cytosol] → 4-OH-midazolam [extracellular] | several | - | - | 18256203, 7199324 Closed in the default model.
oxidation of triol metabolite to 3-keto-5,6,-dihydroxy-pravastatin in hepatocytes | H+ + NADPH + O2 + triol metabolite of pravastatin → 2 H2O + NADP+ + 3-keto-5,6,-dihydroxy-pravastatin | endoplasmic reticulum | 1.14.13.- | CYP3A4 | 9929499, 1680649, 9804052, 11192474 Closed in the default model.
56DHPVSitr | 3-keto-5,6,-dihydroxy-pravastatin [endoplasmic reticulum] → 3-keto-5,6,-dihydroxy-pravastatin [cytosol] | several | - | - | - Closed in the default model.
efflux of 3-keto-5,6,-dihydroxy-pravastatin into bile | ATP [cytosol] + H2O [cytosol] + 3-keto-5,6,-dihydroxy-pravastatin [cytosol] → ADP [cytosol] + H+ [cytosol] + Pi [cytosol] + 3-keto-5,6,-dihydroxy-pravastatin [extracellular] | several | - | ABCC2 or ABCB11 or ABCG2 | 16714062, 17177112 Closed in the default model.
exit of 3-keto-5,6,-dihydroxy-pravastatin into hepatic vein | 3-keto-5,6,-dihydroxy-pravastatin [cytosol] → 3-keto-5,6,-dihydroxy-pravastatin [extracellular] | several | - | - | 1680649, 11192473, 9804052, 16714062, 18563955 Closed in the default model.
glucuronidation of 5-hydroxy-fluvastatin | UDP-glucuronate + 5-hydroxy-fluvastatin → H+ + UDP + 5-hydroxy-fluvastatin-glucuronide | endoplasmic reticulum | - | - | 8104114 Closed in the default model.
oxidation of fluvastatin to 5-hydroxy-fluvastatin in hepatocytes | H+ + NADPH + O2 + fluvastatin → H2O + NADP+ + 5-hydroxy-fluvastatin | endoplasmic reticulum | 1.14.13.-, 1.14.14.1 | CYP2D6 or CYP2C9 or CYP2C8 or CYP3A4 | 10064574, 11368292, 8104114, 9804052 Closed in the default model.
glucuronidation of 6-hydroxy-fluvastatin | UDP-glucuronate + 5-hydroxy-fluvastatin → H+ + UDP + 6-hydroxy-fluvastatin-glucuronide | endoplasmic reticulum | - | - | 8104114 Closed in the default model.
5OHFVSitr | 5-hydroxy-fluvastatin [endoplasmic reticulum] → 5-hydroxy-fluvastatin [cytosol] | several | - | - | - Closed in the default model.
efflux of 5-hydroxy-fluvastatin into bile for excretion into faeces | ATP [cytosol] + H2O [cytosol] + 5-hydroxy-fluvastatin [cytosol] → ADP [cytosol] + H+ [cytosol] + Pi [cytosol] + 5-hydroxy-fluvastatin [extracellular] | several | - | - | - Closed in the default model.
excretion of 6-alpha-OH-gliclazide into bile | ATP [cytosol] + H2O [cytosol] + 6-alpha-OH-gliclazide [cytosol] → ADP [cytosol] + H+ [cytosol] + Pi [cytosol] + 6-alpha-OH-gliclazide [extracellular] | several | - | - | 1794262 Closed in the default model.
oxidation of gliclazide to 6-alpha-OH-gliclazide in hepatocytes | H+ + NADPH + O2 + Gliclazide → H2O + NADP+ + 6-alpha-OH-gliclazide | endoplasmic reticulum | - | - | 18204476, 1794262, 17517049, 8825191, 3984386 Closed in the default model.
6AHGLZitr | 6-alpha-OH-gliclazide [endoplasmic reticulum] → 6-alpha-OH-gliclazide [cytosol] | several | - | - | - Closed in the default model.
excretion of 6-alpha-OH-gliclazide into hepatic vein | 6-alpha-OH-gliclazide [cytosol] → 6-alpha-OH-gliclazide [extracellular] | several | - | - | 8825191 Closed in the default model.
excretion of 6-beta-OH-gliclazide into bile | ATP [cytosol] + H2O [cytosol] + 6-beta-OH-gliclazide [cytosol] → ADP [cytosol] + H+ [cytosol] + Pi [cytosol] + 6-beta-OH-gliclazide [extracellular] | several | - | - | 1794262 Closed in the default model.
excretion of 6-beta-OH-gliclazide-glucuronide into bile | ATP [cytosol] + H2O [cytosol] + 6-beta-OH-gliclazide-glucuronide [cytosol] → ADP [cytosol] + H+ [cytosol] + Pi [cytosol] + 6-beta-OH-gliclazide-glucuronide [extracellular] | several | - | - | 1794262 Closed in the default model.
glucuronidation of 6-beta-OH-gliclazide-glucuronide in hepatocytes | UDP-glucuronate + 6-beta-OH-gliclazide → H+ + UDP + 6-beta-OH-gliclazide-glucuronide | endoplasmic reticulum | - | - | 3984386 Closed in the default model.
6BHGLZGLCitr | 6-beta-OH-gliclazide-glucuronide [endoplasmic reticulum] → 6-beta-OH-gliclazide-glucuronide [cytosol] | several | - | - | - Closed in the default model.
excretion of 6-beta-OH-gliclazide-glucuronide into hepatic vein | 6-beta-OH-gliclazide-glucuronide [cytosol] → 6-beta-OH-gliclazide-glucuronide [extracellular] | several | - | - | 8825191 Closed in the default model.
oxidation of gliclazide to 6-beta-OH-gliclazide in hepatocytes | H+ + NADPH + O2 + Gliclazide → H2O + NADP+ + 6-beta-OH-gliclazide | endoplasmic reticulum | 1.14.13.-, 1.14.14.1 | CYP2D6 or CYP2C9 or CYP2C8 or CYP2C19 | 18204476, 1794262, 17517049, 8825191, 3984386 Closed in the default model.
6BHGLZitr | 6-beta-OH-gliclazide [endoplasmic reticulum] → 6-beta-OH-gliclazide [cytosol] | several | - | - | - Closed in the default model.
excretion of 6-beta-OH-gliclazide into hepatic vein | 6-beta-OH-gliclazide [cytosol] → 6-beta-OH-gliclazide [extracellular] | several | - | - | 8825191 Closed in the default model.
oxidation of 6-exomethylene simvastatin to 6-beta-hydroxy carboxy simvastatin lactone form | NADPH + 2 O2 + 6'-exomethylene-simvastatin-lactone form → H2O2 + NADP+ + 6'-beta-carboxy-simvastatin-lactone form | endoplasmic reticulum | 1.14.13.-, 1.14.14.1 | CYP2D6 or CYP3A5 or CYP2C8 or CYP3A4 | 9321523, 9804052, 1976071, 1971563, 15998357, 9217719, 16388406 Closed in the default model.
efflux of 6-epipravastatin into bile | ATP [cytosol] + H2O [cytosol] + 6-epipravastatin [cytosol] → ADP [cytosol] + H+ [cytosol] + Pi [cytosol] + 6-epipravastatin [extracellular] | several | - | ABCC2 or ABCB11 or ABCG2 | 16714062, 17177112 Closed in the default model.
uptake of 6-epi-pravastatin by hepatocytes | HCO3- [cytosol] + 6-epipravastatin [extracellular] → HCO3- [extracellular] + 6-epipravastatin [cytosol] | several | - | SLCO1B1 or SLCO2B1 | 17177112 Closed in the default model.
6-epi-pravastatin exit into portal blood | 6-epipravastatin [cytosol] → 6-epipravastatin [extracellular] | several | - | - | 11192473 Closed in the default model.
isomerization of pravastatin to 6-epi-pravastatin in hepatocytes | pravastatin → 6-epipravastatin | cytosol | - | - | 9929499, 1680649, 11192473, 9804052 Closed in the default model.
oxidation of 6-exomethylene simvastatin to 6-beta-hydroxy methyl simvastatin | H+ + H2O + NADPH + O2 + 6'-exomethylene-simvastatin-lactone form → H2O2 + NADP+ + 6'-beta-hydroxy-methyl-simvastatin-lactone form | endoplasmic reticulum | 1.14.13.-, 1.14.14.1 | CYP2D6 or CYP3A5 or CYP2C8 or CYP3A4 | 9321523, 9804052, 1976071, 1971563, 15998357, 9217719, 16388406 Closed in the default model.
conversion of 6-beta-hydroxy simvastatin lactone to acid form | H2O + 6'-beta-hydroxy simvastatin lactone → H+ + 6'-beta-hydroxy simvastatin acid | cytosol | 3.1.1.2 | PON3 | 1976071, 9321523 Closed in the default model.
efflux of 6-beta-hydroxy simvastatin acid into bile | ATP [cytosol] + H2O [cytosol] + 6'-beta-hydroxy simvastatin acid [cytosol] → ADP [cytosol] + H+ [cytosol] + Pi [cytosol] + 6'-beta-hydroxy simvastatin acid [extracellular] | several | - | - | - Closed in the default model.
oxidation of simvastatin to 6-beta-hydroxy simvastatin | H+ + NADPH + O2 + simvastatin lactone form → H2O + NADP+ + 6'-beta-hydroxy simvastatin lactone | endoplasmic reticulum | 1.14.13.-, 1.14.14.1 | CYP2D6 or CYP3A5 or CYP2C8 or CYP3A4 | 9321523, 9804052, 1976071, 1971563, 15998357, 9217719, 16388406 Closed in the default model.
6HSMVitr | 6'-beta-hydroxy simvastatin lactone [endoplasmic reticulum] → 6'-beta-hydroxy simvastatin lactone [cytosol] | several | - | - | - Closed in the default model.
oxidation of simvastatin to 6-exomethylene lactone form | H+ + NADPH + O2 + simvastatin lactone form → 2 H2O + NADP+ + 6'-exomethylene-simvastatin-lactone form | endoplasmic reticulum | 1.14.13.-, 1.14.14.1 | CYP2D6 or CYP3A5 or CYP2C8 or CYP3A4 | 9321523, 9804052, 1976071, 1971563, 15998357, 9217719, 16388406 Closed in the default model.
oxidation of fluvastatin to 6-hydroxy-fluvastatin in hepatocytes | H+ + NADPH + O2 + fluvastatin → H2O + NADP+ + 6-hydroxy-fluvastatin | endoplasmic reticulum | 1.14.13.- | CYP2C9 | 10064574, 11368292, 8104114, 9804052 Closed in the default model.
excretion of 7-alpha-OH-gliclazide into bile | ATP [cytosol] + H2O [cytosol] + 7-alpha-OH-gliclazide [cytosol] → ADP [cytosol] + H+ [cytosol] + Pi [cytosol] + 7-alpha-OH-gliclazide [extracellular] | several | - | - | 1794262 Closed in the default model.
oxidation of gliclazide to 7-alpha-OH-gliclazide in hepatocytes | H+ + NADPH + O2 + Gliclazide → H2O + NADP+ + 7-alpha-OH-gliclazide | endoplasmic reticulum | - | - | 18204476, 1794262, 17517049, 8825191, 3984386 Closed in the default model.
7AHGLZitr | 7-alpha-OH-gliclazide [endoplasmic reticulum] → 7-alpha-OH-gliclazide [cytosol] | several | - | - | - Closed in the default model.
excretion of 7-alpha-OH-gliclazide into hepatic vein | 7-alpha-OH-gliclazide [cytosol] → 7-alpha-OH-gliclazide [extracellular] | several | - | - | 8825191 Closed in the default model.
excretion of 7-beta-OH-gliclazide into bile | ATP [cytosol] + H2O [cytosol] + 7-beta-OH-gliclazide [cytosol] → ADP [cytosol] + H+ [cytosol] + Pi [cytosol] + 7-beta-OH-gliclazide [extracellular] | several | - | - | 1794262 Closed in the default model.
excretion of 7-beta-OH-gliclazide-glucuronide into bile | ATP [cytosol] + H2O [cytosol] + 7-beta-OH-gliclazide-glucuronide [cytosol] → ADP [cytosol] + H+ [cytosol] + Pi [cytosol] + 7-beta-OH-gliclazide-glucuronide [extracellular] | several | - | - | 1794262 Closed in the default model.
glucuronidation of 7-beta-OH-gliclazide-glucuronide in hepatocytes | UDP-glucuronate + 7-beta-OH-gliclazide → H+ + UDP + 7-beta-OH-gliclazide-glucuronide | endoplasmic reticulum | - | - | 3984386 Closed in the default model.
7BHGLZGLCitr | 7-beta-OH-gliclazide-glucuronide [endoplasmic reticulum] → 7-beta-OH-gliclazide-glucuronide [cytosol] | several | - | - | - Closed in the default model.
excretion of 7-beta-OH-gliclazide-glucuronide into hepatic vein | 7-beta-OH-gliclazide-glucuronide [cytosol] → 7-beta-OH-gliclazide-glucuronide [extracellular] | several | - | - | 8825191 Closed in the default model.
oxidation of gliclazide to 7-beta-OH-gliclazide in hepatocytes | H+ + NADPH + O2 + Gliclazide → H2O + NADP+ + 7-beta-OH-gliclazide | endoplasmic reticulum | 1.14.13.-, 1.14.14.1 | CYP2C9 or CYP2C8 or CYP2C19 | 18204476, 1794262, 17517049, 8825191, 3984386 Closed in the default model.
7BHGLZitr | 7-beta-OH-gliclazide [endoplasmic reticulum] → 7-beta-OH-gliclazide [cytosol] | several | - | - | - Closed in the default model.
excretion of 7-beta-OH-gliclazide into hepatic vein | 7-beta-OH-gliclazide [cytosol] → 7-beta-OH-gliclazide [extracellular] | several | - | - | 8825191 Closed in the default model.
efflux of acetaminophen by P-gp from the enterocytes into lumen | ATP [cytosol] + H2O [cytosol] + acetaminophen/paracetamol [cytosol] → ADP [cytosol] + H+ [cytosol] + Pi [cytosol] + acetaminophen/paracetamol [extracellular] | several | 3.6.3.44 | ABCB1 | 16930294, 20955690
uptake of acetaminophen by enterocytes | acetaminophen/paracetamol [extracellular] ⇌ acetaminophen/paracetamol [cytosol] | several | - | - | 8165189, 34689
ACMPitr | acetaminophen/paracetamol [cytosol] → acetaminophen/paracetamol [endoplasmic reticulum] | several | - | - | - Closed in the default model.
glucuronidation of acetaminophen in hepatocytes | UDP-glucuronate + acetaminophen/paracetamol → H+ + UDP + Acetaminophen glucuronide | endoplasmic reticulum | 2.4.1.17 | UGT1A6 or UGT1A9 or UGT1A1 | 11714888, 11215692 Closed in the default model.
ACMPGLUitr | Acetaminophen glucuronide [endoplasmic reticulum] → Acetaminophen glucuronide [cytosol] | several | - | - | - Closed in the default model.
efflux of acetaminophen-glucuronide-conjugate from enterocytes into portal blood | ATP [cytosol] + H2O [cytosol] + Acetaminophen glucuronide [cytosol] → ADP [cytosol] + H+ [cytosol] + Pi [cytosol] + Acetaminophen glucuronide [extracellular] | several | - | ABCC3 | - Closed in the default model.
uptake of acetaminophen-glucuronide-conjugate by the hepatocytes | ATP [cytosol] + H2O [cytosol] + Acetaminophen glucuronide [extracellular] → ADP [cytosol] + H+ [cytosol] + Pi [cytosol] + Acetaminophen glucuronide [cytosol] | several | - | ABCC3 | - Closed in the default model.
NAPQIhr | H+ + NADPH + O2 + acetaminophen/paracetamol → 2 H2O + NADP+ + NAPQI | endoplasmic reticulum | - | - | - Closed in the default model.
TMACMPhr | 5 H+ + 6 NADPH + O2 + SAM + NAPQI + PAPS → 5 H2O + 6 NADP+ + SAH + thiomethyl-conjugate-acetaminophen + PAP | endoplasmic reticulum | - | - | - Closed in the default model.
PAPitr | PAP [endoplasmic reticulum] → PAP [cytosol] | several | - | - | - Closed in the default model.
glucuronidation of thiomethyl-acetaminophen conjugate in hepatocytes | UDP-glucuronate + thiomethyl-conjugate-acetaminophen → H+ + UDP + glucuronide-thiomethyl-acetaminophen conjugate | endoplasmic reticulum | - | - | 1026559 Closed in the default model.
formation of thiomethyl-sulphoxide-conjugate of acetaminophen in hepatocytes | H+ + NADPH + O2 + thiomethyl-conjugate-acetaminophen → H2O + NADP+ + thiomethyl-sulphoxide-conjugate-acetaminophen | endoplasmic reticulum | - | - | 11215692 Closed in the default model.
glucuronidation of thiomethyl-sulphoxide-conjugate of acetaminophen in hepatocytes | UDP-glucuronate + thiomethyl-sulphoxide-conjugate-acetaminophen → H+ + UDP + thiomethyl-sulphoxide-acetaminophen-glucuronide | endoplasmic reticulum | - | - | 1026559 Closed in the default model.
THSACMPitr | thiomethyl-sulphoxide-conjugate-acetaminophen [endoplasmic reticulum] → thiomethyl-sulphoxide-conjugate-acetaminophen [cytosol] | several | - | - | - Closed in the default model.
TMACMPitr | thiomethyl-conjugate-acetaminophen [endoplasmic reticulum] → thiomethyl-conjugate-acetaminophen [cytosol] | several | - | - | - Closed in the default model.
uptake of acetaminophen by the hepatocytes | ATP [cytosol] + H2O [cytosol] + acetaminophen/paracetamol [extracellular] → ADP [cytosol] + H+ [cytosol] + Pi [cytosol] + acetaminophen/paracetamol [cytosol] | several | - | ABCC3 | - Closed in the default model.
uptake of acetaminophen-glutathione-conjugate into the enterocytes | acetaminophen-glutathione-conjugate [extracellular] → acetaminophen-glutathione-conjugate [cytosol] | several | - | - | 533560 Closed in the default model.
efflux of acetaminophen-glutathione-conjugate from enterocytes into portal blood | ATP [cytosol] + H2O [cytosol] + acetaminophen-glutathione-conjugate [cytosol] → ADP [cytosol] + H+ [cytosol] + Pi [cytosol] + acetaminophen-glutathione-conjugate [extracellular] | several | - | ABCC3 | - Closed in the default model.
uptake of acetaminophen-glutathione-conjugate by the hepatocytes | ATP [cytosol] + H2O [cytosol] + acetaminophen-glutathione-conjugate [extracellular] → ADP [cytosol] + H+ [cytosol] + Pi [cytosol] + acetaminophen-glutathione-conjugate [cytosol] | several | - | ABCC3 | - Closed in the default model.
ACMPGLUTitr | acetaminophen-glutathione-conjugate [cytosol] → acetaminophen-glutathione-conjugate [endoplasmic reticulum] | several | - | - | - Closed in the default model.
ACMPGLUTTRsc | acetaminophen-glutathione-conjugate → glutamate + cysteine-conjugate-acetaminophen + glycine | endoplasmic reticulum | - | - | - Closed in the default model.
GLYitr | glycine [endoplasmic reticulum] → glycine [cytosol] | several | - | - | - Closed in the default model.
CYSACMPitr | cysteine-conjugate-acetaminophen [endoplasmic reticulum] → cysteine-conjugate-acetaminophen [cytosol] | several | - | - | - Closed in the default model.
acetylation of cysteine-conjugate-acetaminophen in hepatocytes | acetyl-CoA + cysteine-conjugate-acetaminophen → CoA + H+ + acetaminophen-mercapturate-conjugate/N-acetyl-cysteine-acetaminophen | cytosol | - | - | 11215692 Closed in the default model.
efflux of acetaminophen-mercapturate-conjugate from enterocytes into portal blood | ATP [cytosol] + H2O [cytosol] + acetaminophen-mercapturate-conjugate/N-acetyl-cysteine-acetaminophen [cytosol] → ADP [cytosol] + H+ [cytosol] + Pi [cytosol] + acetaminophen-mercapturate-conjugate/N-acetyl-cysteine-acetaminophen [extracellular] | several | - | ABCC3 | - Closed in the default model.
uptake of acetaminophen-mercapturate-conjugate by the hepatocytes | ATP [cytosol] + H2O [cytosol] + acetaminophen-mercapturate-conjugate/N-acetyl-cysteine-acetaminophen [extracellular] → ADP [cytosol] + H+ [cytosol] + Pi [cytosol] + acetaminophen-mercapturate-conjugate/N-acetyl-cysteine-acetaminophen [cytosol] | several | - | ABCC3 | - Closed in the default model.
efflux of cysteine-conjugate-acetaminophen into hepatic vein | ATP [cytosol] + H2O [cytosol] + cysteine-conjugate-acetaminophen [cytosol] → ADP [cytosol] + H+ [cytosol] + Pi [cytosol] + cysteine-conjugate-acetaminophen [extracellular] | several | - | - | 1026559, 11215692 Closed in the default model.
alternative pathway for formation of AM19 from AM1 in hepatocytes | H+ + NADPH + O2 + AM1 (cyclosporine) → H2O + NADP+ + AM19 (cyclosporine) | endoplasmic reticulum | 1.14.13.-, 1.14.14.1 | CYP3A5 or CYP3A4 | 8595701 Closed in the default model.
AM19CSitr | AM19 (cyclosporine) [endoplasmic reticulum] → AM19 (cyclosporine) [cytosol] | several | - | - | - Closed in the default model.
efflux of AM19-cyclosporine into bile | ATP [cytosol] + H2O [cytosol] + AM19 (cyclosporine) [cytosol] → ADP [cytosol] + H+ [cytosol] + Pi [cytosol] + AM19 (cyclosporine) [extracellular] | several | - | - | 8361996, 8595701, 3276417, 1788988 Closed in the default model.
efflux of AM19-cyclosporine into hepatic vein | AM19 (cyclosporine) [cytosol] → AM19 (cyclosporine) [extracellular] | several | - | - | 8361996, 8595701, 3276417, 1788988 Closed in the default model.
oxidation of AM9 to AM19 (cyclosporine) in hepatocytes | H+ + NADPH + O2 + AM9 (cyclosporine) → H2O + NADP+ + AM19 (cyclosporine) | endoplasmic reticulum | - | - | 8361996, 2568911, 10503812 Closed in the default model.
demethylation of AM1A to AM1A4N in hepatocytes | H+ + SAH + AM1A (cyclosporine) → SAM + AM1A4N (cyclosporine) | cytosol | - | - | 8361996, 2568911, 10503812 Closed in the default model.
efflux of AM1A4N-cyclosporine into bile | ATP [cytosol] + H2O [cytosol] + AM1A4N (cyclosporine) [cytosol] → ADP [cytosol] + H+ [cytosol] + Pi [cytosol] + AM1A4N (cyclosporine) [extracellular] | several | - | - | 1788988, 8361996, 8595701, 3276417 Closed in the default model.
oxidation of AM1c to AM1Ac in hepatocytes (alternative mechanism) | O2 + AM1c (cyclosporine) → H+ + H2O + AM1Ac (cyclosporine) | endoplasmic reticulum | - | - | 8595701, 8361996 Closed in the default model.
formation of AM1A-cyclosporine in hepatocytes | NADPH + O2 + AM1AL (cyclosporine) → H2O + NADP+ + AM1A (cyclosporine) | endoplasmic reticulum | - | - | 8361996, 2568911, 10503812 Closed in the default model.
AM1ACSitr | AM1A (cyclosporine) [endoplasmic reticulum] → AM1A (cyclosporine) [cytosol] | several | - | - | - Closed in the default model.
efflux of AM1A-cyclosporine into bile | ATP [cytosol] + H2O [cytosol] + AM1A (cyclosporine) [cytosol] → ADP [cytosol] + H+ [cytosol] + Pi [cytosol] + AM1A (cyclosporine) [extracellular] | several | - | - | 8361996, 8595701, 3276417, 1788988 Closed in the default model.
efflux of AM1A (cyclosporine) into portal blood | AM1A (cyclosporine) [cytosol] → AM1A (cyclosporine) [extracellular] | several | - | - | 8849485, 1389941, 8361996, 8595701 Closed in the default model.
formation of AM1AL-cyclosporine in hepatocytes | NADP+ + AM1 (cyclosporine) → H+ + NADPH + AM1AL (cyclosporine) | cytosol | - | - | 8361996, 2568911, 10503812 Closed in the default model.
efflux of AM1AL-cyclosporine into bile | ATP [cytosol] + H2O [cytosol] + AM1AL (cyclosporine) [cytosol] → ADP [cytosol] + H+ [cytosol] + Pi [cytosol] + AM1AL (cyclosporine) [extracellular] | several | - | - | 1788988, 8361996, 8595701, 3276417 Closed in the default model.
efflux of AM1AL (cyclosporine) into portal blood | AM1AL (cyclosporine) [cytosol] → AM1AL (cyclosporine) [extracellular] | several | - | - | 8849485, 1389941, 8361996, 8595701 Closed in the default model.
AM1ALCSitr | AM1AL (cyclosporine) [cytosol] → AM1AL (cyclosporine) [endoplasmic reticulum] | several | - | - | - Closed in the default model.
demethylation of AM1c9 to AM1c4N9 in hepatocytes (alternative mechanism) | H+ + SAH + AM1c9 (cyclosporine) → SAM + AM1c4N9 (cyclosporine) | cytosol | - | - | 8595701, 8361996 Closed in the default model.
efflux of AM1c4N9-cyclosporine into bile | ATP [cytosol] + H2O [cytosol] + AM1c4N9 (cyclosporine) [cytosol] → ADP [cytosol] + H+ [cytosol] + Pi [cytosol] + AM1c4N9 (cyclosporine) [extracellular] | several | - | - | 1788988, 8361996, 8595701, 3276417 Closed in the default model.
oxidation of AM1c to AM1c9 in hepatocytes (alternative mechanism) | H+ + NADPH + O2 + AM1c (cyclosporine) → H2O + NADP+ + AM1c9 (cyclosporine) | endoplasmic reticulum | - | - | 8595701, 8361996 Closed in the default model.
AM1C9CSitr | AM1c9 (cyclosporine) [endoplasmic reticulum] → AM1c9 (cyclosporine) [cytosol] | several | - | - | - Closed in the default model.
efflux of AM1c9-cyclosporine into bile | ATP [cytosol] + H2O [cytosol] + AM1c9 (cyclosporine) [cytosol] → ADP [cytosol] + H+ [cytosol] + Pi [cytosol] + AM1c9 (cyclosporine) [extracellular] | several | - | - | 8361996, 8595701, 3276417, 1788988 Closed in the default model.
efflux of AM1c9-cyclosporine into hepatic vein | AM1c9 (cyclosporine) [cytosol] → AM1c9 (cyclosporine) [extracellular] | several | - | - | 8361996, 8595701, 3276417, 1788988 Closed in the default model.
oxidation of cyclosporine to AM1c in hepatocytes | H+ + NADPH + O2 + cyclosporine → H2O + NADP+ + AM1c (cyclosporine) | endoplasmic reticulum | - | - | 8361996, 2568911, 10503812 Closed in the default model.
glucuronidation of AM1c in hepatocytes | UDP-glucuronate + AM1c (cyclosporine) → H+ + UDP + AM1c-glucuronide (cyclosporine) | endoplasmic reticulum | - | - | 8361996 Closed in the default model.
AM1CCSitr | AM1c (cyclosporine) [endoplasmic reticulum] → AM1c (cyclosporine) [cytosol] | several | - | - | - Closed in the default model.
efflux of AM1c-cyclosporine into bile | ATP [cytosol] + H2O [cytosol] + AM1c (cyclosporine) [cytosol] → ADP [cytosol] + H+ [cytosol] + Pi [cytosol] + AM1c (cyclosporine) [extracellular] | several | - | - | 8361996, 8595701, 3276417, 1788988 Closed in the default model.
efflux of AM1c-cyclosporine into hepatic vein | AM1c (cyclosporine) [cytosol] → AM1c (cyclosporine) [extracellular] | several | - | - | 8361996, 8595701, 3276417, 1788988 Closed in the default model.
oxidation of cyclosporine to AM1 in hepatocytes | H+ + NADPH + O2 + cyclosporine → H2O + NADP+ + AM1 (cyclosporine) | endoplasmic reticulum | 1.14.13.-, 1.14.14.1 | CYP3A5 or CYP3A4 | 8361996, 2568911, 10503812 Closed in the default model.
AM1CSAitr | AM1 (cyclosporine) [endoplasmic reticulum] → AM1 (cyclosporine) [cytosol] | several | - | - | - Closed in the default model.
efflux of AM1 (cyclosporine) into portal blood | AM1 (cyclosporine) [cytosol] → AM1 (cyclosporine) [extracellular] | several | - | - | 8849485, 1389941, 8361996, 8595701 Closed in the default model.
efflux of AM1-cyclosporine into bile | ATP [cytosol] + H2O [cytosol] + AM1 (cyclosporine) [cytosol] → ADP [cytosol] + H+ [cytosol] + Pi [cytosol] + AM1 (cyclosporine) [extracellular] | several | - | - | 8361996, 8595701, 3276417, 1788988 Closed in the default model.
demethylation of AM9 to AM4N9 in hepatocytes | H+ + SAH + AM9 (cyclosporine) → SAM + AM4N9 (cyclosporine) | cytosol | - | - | 8361996, 2568911, 10503812 Closed in the default model.
efflux of AM4N9-cyclosporine into hepatic vein | AM4N9 (cyclosporine) [cytosol] → AM4N9 (cyclosporine) [extracellular] | several | - | - | 8361996, 8595701, 3276417, 1788988 Closed in the default model.
efflux of AM4N9-cyclosporine into bile | ATP [cytosol] + H2O [cytosol] + AM4N9 (cyclosporine) [cytosol] → ADP [cytosol] + H+ [cytosol] + Pi [cytosol] + AM4N9 (cyclosporine) [extracellular] | several | - | - | 8361996, 8595701, 3276417, 1788988 Closed in the default model.
oxidation of AM4N to AM4N9 in hepatocytes | H+ + NADPH + O2 + AM4N (cyclosporine) → H2O + NADP+ + AM4N9 (cyclosporine) | endoplasmic reticulum | - | - | 8361996, 2568911, 10503812 Closed in the default model.
AM4N9CSitr | AM4N9 (cyclosporine) [endoplasmic reticulum] → AM4N9 (cyclosporine) [cytosol] | several | - | - | - Closed in the default model.
demethylation of cyclosporine to AM4N in hepatocytes | H+ + SAH + cyclosporine → SAM + AM4N (cyclosporine) | cytosol | - | - | 8361996, 2568911, 10503812 Closed in the default model.
efflux of AM4N-cyclosporine into bile | ATP [cytosol] + H2O [cytosol] + AM4N (cyclosporine) [cytosol] → ADP [cytosol] + H+ [cytosol] + Pi [cytosol] + AM4N (cyclosporine) [extracellular] | several | - | - | 8361996, 8595701, 3276417, 1788988 Closed in the default model.
efflux of AM4N (cyclosporine) into portal blood | AM4N (cyclosporine) [cytosol] → AM4N (cyclosporine) [extracellular] | several | - | - | 8849485, 1389941, 8361996, 8595701 Closed in the default model.
AM4NCSitr | AM4N (cyclosporine) [cytosol] → AM4N (cyclosporine) [endoplasmic reticulum] | several | - | - | - Closed in the default model.
oxidation of cyclosporine to AM9 in hepatocytes | H+ + NADPH + O2 + cyclosporine → H2O + NADP+ + AM9 (cyclosporine) | endoplasmic reticulum | 1.14.13.-, 1.14.14.1 | CYP3A5 or CYP3A4 | 8361996, 2568911, 10503812 Closed in the default model.
AM9CSAitr | AM9 (cyclosporine) [endoplasmic reticulum] → AM9 (cyclosporine) [cytosol] | several | - | - | - Closed in the default model.
efflux of AM9-cyclosporine into bile | ATP [cytosol] + H2O [cytosol] + AM9 (cyclosporine) [cytosol] → ADP [cytosol] + H+ [cytosol] + Pi [cytosol] + AM9 (cyclosporine) [extracellular] | several | - | - | 8361996, 8595701, 3276417, 1788988 Closed in the default model.
efflux of AM9 (cyclosporine) into portal blood | AM9 (cyclosporine) [cytosol] → AM9 (cyclosporine) [extracellular] | several | - | - | 8849485, 1389941, 8361996, 8595701 Closed in the default model.
uptake of atorvastatin by enterocytes by MCT1 | H+ [extracellular] + atorvastatin-acid [extracellular] ⇌ H+ [cytosol] + atorvastatin-acid [cytosol] | several | - | SLC16A1 | 10751037, 14695265, 9639576
efflux of atorvastatin acid by P-gp from the enterocytes into lumen | ATP [cytosol] + H2O [cytosol] + atorvastatin-acid [cytosol] → ADP [cytosol] + H+ [cytosol] + Pi [cytosol] + atorvastatin-acid [extracellular] | several | 3.6.3.44 | ABCB1 | 10751037, 15616150
uptake of atorvastatin by enterocytes | HCO3- [cytosol] + atorvastatin-acid [extracellular] → HCO3- [extracellular] + atorvastatin-acid [cytosol] | several | - | SLCO2B1 | - Closed in the default model.
lactonization of atorvastatin in hepatocytes | ATP + atorvastatin-acid → AMP + PPi + atorvastatin-lactone | cytosol | - | - | 11038166, 14531725, 11950779 Closed in the default model.
conversion of lactone to acid form of atorvastatin in hepatocytes | H2O + atorvastatin-lactone → H+ + atorvastatin-acid | cytosol | 3.1.1.2 | PON3 | 11038166, 14531725, 11950779 Closed in the default model.
ATVACIDitr | atorvastatin-acid [cytosol] → atorvastatin-acid [endoplasmic reticulum] | several | - | - | - Closed in the default model.
glucuronidation of atorvastatin to atorvastatin acyl glucuronide (G2) in hepatocytes | UDP-glucuronate + atorvastatin-acid → UDP + atorvastatin-acyl-glucuronide / G2 | endoplasmic reticulum | 2.4.1.17 | UGT2B7 or UGT1A1 or UGT1A8 or UGT1A3 or UGT1A4 | 17470524 Closed in the default model.
spontaneous conversion of glucuronide (G2) to lactone form of atorvastatin | atorvastatin-acyl-glucuronide / G2 → glucuronate + atorvastatin-lactone | endoplasmic reticulum | - | - | 17470524 Closed in the default model.
glucuronidation of atorvastatin lactone to atorvastain lactone ether glucuronide (G3) in hepatocytes | UDP-glucuronate + atorvastatin-lactone → H+ + UDP + atorvastatin-lactone-ether-glucuronide / G3 | endoplasmic reticulum | 2.4.1.17 | UGT2B7 or UGT1A1 or UGT1A8 or UGT1A3 or UGT1A4 | 17470524 Closed in the default model.
spontaneous conversion of atorvastain lactone ether glucuronide (G3) to atorvastatin-lactone in hepatocytes | H2O + atorvastatin-lactone-ether-glucuronide / G3 → glucuronate + atorvastatin-lactone | endoplasmic reticulum | - | - | 17470524 Closed in the default model.
ATVLACitr | atorvastatin-lactone [cytosol] ⇌ atorvastatin-lactone [endoplasmic reticulum] | several | - | - | -
glucuronidation of atorvastatin to atorvastatin ether glucuronide (G1) in hepatocytes | 2 UDP-glucuronate + atorvastatin-acid → 2 H+ + 2 UDP + atorvastatin-ether-glucuronide -G1 | endoplasmic reticulum | 2.4.1.17 | UGT1A9 or UGT1A3 or UGT1A4 | 17470524 Closed in the default model.
spontaneous conversion of atorvastatin ether glucuronide (G1) to atorvastatin-acid | 2 H2O + atorvastatin-ether-glucuronide -G1 → 2 glucuronate + atorvastatin-acid | endoplasmic reticulum | - | - | 17470524 Closed in the default model.
passive diffusion of atorvastatin lactone into hepatocytes | atorvastatin-lactone [extracellular] ⇌ atorvastatin-lactone [cytosol] | several | - | - | 21710988, 14531725
efflux of atorvastatin lactone by P-gp from the enterocytes into lumen | ATP [cytosol] + H2O [cytosol] + atorvastatin-lactone [cytosol] → ADP [cytosol] + H+ [cytosol] + Pi [cytosol] + atorvastatin-lactone [extracellular] | several | 3.6.3.44 | ABCB1 | 15616150
uptake of atorvastatin-lactone into hepatocytes | HCO3- [cytosol] + atorvastatin-lactone [extracellular] → HCO3- [extracellular] + atorvastatin-lactone [cytosol] | several | - | SLCO1B1 or SLCO2B1 | - Closed in the default model.
passive diffusion of atorvastatin into enterocytes | atorvastatin-acid [extracellular] → atorvastatin-acid [cytosol] | several | - | - | 21710988, 14531725 Closed in the default model.
excretion of carboxy-gliclazide into bile | ATP [cytosol] + H2O [cytosol] + carboxy-gliclazide [cytosol] → ADP [cytosol] + H+ [cytosol] + Pi [cytosol] + carboxy-gliclazide [extracellular] | several | - | - | 1794262 Closed in the default model.
oxidation of methyl-hydroxy-gliclazide to carboxy-gliclazide in hepatocytes | O2 + Methyl-hydroxy-gliclazide → H+ + H2O + carboxy-gliclazide | endoplasmic reticulum | - | - | 18204476, 1794262, 17517049, 8825191, 3984386 Closed in the default model.
CRGLZitr | carboxy-gliclazide [endoplasmic reticulum] → carboxy-gliclazide [cytosol] | several | - | - | - Closed in the default model.